Histidine metabolism in Propionibacterium acnes TypeIA2 P.acn31
Subsystem of Path2Models BMID000000142007, a genome-scale metabolic model of Propionibacterium acnes TypeIA2 P.acn31. It holds 18 reactions and 27 genes.
The model assigns no subsystems; reactions are grouped by the KEGG pathway of their KEGG reaction, so a group may be only a fragment of its pathway. Arrows are two-way because the pipeline did not curate directions.

reaction | equation | compartment | EC | gene rule | PMID
MNXR55662_i: 4-imidazolone-5-propanoate amidohydrolase | H(+) + H2O + 4-Imidazolone-5-propanoate <-> H(+) + N-formimidoyl-L-glutamate(1-) | intracellular | 3.5.2.7 | TIA2EST36_10565 or MetaCyc_GJUU_2108_MONOMER | -
MNXR33152_i: N-Formimino-L-glutamate formiminohydrolase | H2O + N-formimidoyl-L-glutamate(1-) <-> formamide + L-glutamate | intracellular | 3.5.3.8 | - | -
MNXR31722_i: 5-Amino-2-oxopentanoate:2-oxoglutarate aminotransferase | 3-(imidazol-4-yl)-2-oxopropyl phosphate(2-) + L-glutamate <-> L-histidinol phosphate(1-) + 2-oxoglutarate | intracellular | 2.6.1.9 | TIA2EST36_00165 or TIA2EST36_05695 or MetaCyc_GJUU_1134_MONOMER | -
MNXR14553_i: R00270 | H(+) + H2O + 4-oxoglutaramate <-> H(+) + NH4(+) + 2-oxoglutarate | intracellular | - | - | -
MNXR2963_i: L-histidine ammonia-lyase (urocanate-forming) | NH4(+) + trans-urocanate <-> L-histidine zwitterion | intracellular | 4.3.1.3 | TIA2EST36_10570 or MetaCyc_GJUU_2109_MONOMER | -
MNXR59227_i: L-histidinal:NAD+ oxidoreductase | H2O + L-histidinal + NAD(+) <-> 2 H(+) + NADH(2-) + L-histidine zwitterion | intracellular | 1.1.1.23 | TIA2EST36_05690 or MetaCyc_GJUU_1133_MONOMER | -
MNXR58251_i: L-Histidinol:NAD+ oxidoreductase | H(+) + NADH(2-) + L-histidinal <-> L-histidinol(1+) + NAD(+) | intracellular | 1.1.1.23 | TIA2EST36_05690 or MetaCyc_GJUU_1133_MONOMER | -
MNXR2969_i: L-Histidinol-phosphate phosphohydrolase | L-histidinol(1+) + phosphate <-> L-histidinol phosphate(1-) + H2O | intracellular | 3.1.3.15 | TIA2EST36_06300 or MetaCyc_GJUU_1135_MONOMER | -
MNXR3522_i: N-Methylhistamine:oxygen oxidoreductase (deaminating) (copper-containing) | H2O + N(tele)-methylhistaminium + dioxygen <-> NH4(+) + hydrogen peroxide + 1-methylimidazole-4-acetaldehyde | intracellular | 1.4.3.4 | TIA2EST36_01285 | -
MNXR2274_i: N-Formimino-L-glutamate iminohydrolase | H2O + N-formimidoyl-L-glutamate(1-) <-> N-formyl-L-glutamate(2-) + NH4(+) | intracellular | 3.5.3.13 | MetaCyc_GJUU_2107_MONOMER | -
MNXR31741_i: R04558 | H(+) + D-erythro-1-(imidazol-4-yl)glycerol 3-phosphate(2-) + 5-amino-1-(5-phospho-D-ribosyl)imidazole-4-carboxamide(2-) + L-glutamate <-> 5-[(5-phospho-1-deoxy-D-ribulos-1-ylimino)methylamino]-1-(5-phospho-D-ribosyl)imidazole-4-carboxamide + L-glutamine zwitterion | intracellular | 2.4.2.-, 4.1.3.- | TIA2EST36_06845 or TIA2EST36_05705 or MetaCyc_GJUU_1136_MONOMER | -
MNXR4439_i: N-(5'-Phospho-D-ribosylformimino)-5-amino-1- (5''-phospho-D-ribosyl)-4-imidazolecarboxamide ketol-isomerase | 1-(5-phospho-D-ribosyl)-5-[(5-phospho-D-ribosylamino)methylideneamino]imidazole-4-carboxamide(4-) <-> 5-[(5-phospho-1-deoxy-D-ribulos-1-ylimino)methylamino]-1-(5-phospho-D-ribosyl)imidazole-4-carboxamide | intracellular | 5.3.1.16 | TIA2EST36_05710 or MetaCyc_GJUU_1137_MONOMER | -
MNXR56038_i: 4,5-Dihydro-4-oxo-5-imidazolepropanoate hydro-lyase | H(+) + 4-Imidazolone-5-propanoate <-> H(+) + H2O + trans-urocanate | intracellular | 4.2.1.49 | TIA2EST36_10550 or MetaCyc_GJUU_2105_MONOMER | -
MNXR55088_i: 1-(5-phospho-D-ribosyl)-ATP:diphosphate phospho-alpha-D-ribosyl-transferase | ATP + 5-phosphoribosyl diphosphate <-> diphosphate(3-) + 1-(5-phospho-D-ribosyl)-ATP | intracellular | 2.4.2.17 | TIA2EST36_07040 or MetaCyc_GJUU_1408_MONOMER | -
MNXR4426_i: Phosphoribosyl-ATP pyrophosphohydrolase | H(+) + diphosphate(3-) + 1-(5-phosphoribosyl)-5'-AMP <-> 1-(5-phospho-D-ribosyl)-ATP + H2O | intracellular | 3.6.1.31 | TIA2EST36_07045 or MetaCyc_GJUU_1409_MONOMER | -
MNXR3090_i: D-erythro-1-(Imidazol-4-yl)glycerol 3-phosphate hydro-lyase | 3-(imidazol-4-yl)-2-oxopropyl phosphate(2-) + H2O <-> D-erythro-1-(imidazol-4-yl)glycerol 3-phosphate(2-) | intracellular | 4.2.1.19 | TIA2EST36_05700 or MetaCyc_GJUU_1135_MONOMER | -
MNXR4424_i: 1-(5-phospho-D-ribosyl)-AMP 1,6-hydrolase | 1-(5-phospho-D-ribosyl)-5-[(5-phospho-D-ribosylamino)methylideneamino]imidazole-4-carboxamide(4-) <-> 1-(5-phosphoribosyl)-5'-AMP + H2O | intracellular | 3.5.4.19 | TIA2EST36_05565 or MetaCyc_GJUU_1108_MONOMER | -
MNXR59621_i: R04282 | H(+) + H2O + 4-Imidazolone-5-propanoate <-> H(+) + formyl-isoglutamine | intracellular | - | - | -